Model Exported from COBRA Toolbox (emilpaulitz/PCM): MetaCyc:glyoxylate cycle
Organism: Arabidopsis thaliana
3 reactions and 2 genes.

- NAD+ + Malate <-> NADH + Oxaloacetate + H+, proton in the chloroplast. (S)-malate:NAD+ oxidoreductase (EC 1.1.1.37), encoded by lcl_LVLJ01003810.1_prot_OAE19600.1_11012.
- H2O, water + [FA0705] CoA 2:0 [Acetyl coenzyme A] + Oxaloacetate -> CoA + H+, proton + Citrate in the chloroplast. acetyl-CoA:oxaloacetate C-acetyltransferase (thioester-hydrolysing) (EC 2.3.3.1, 2.3.3.3, 2.3.3.5, 2.3.3.16), no gene assigned.
- Citrate <-> H2O, water + cis-Aconitate in the chloroplast. citrate hydro-lyase (cis-aconitate-forming) (EC 4.2.1.3), encoded by lcl_LVLJ01000725.1_prot_OAE32838.1_1625.

Genes: lcl_LVLJ01003810.1_prot_OAE19600.1_11012, lcl_LVLJ01000725.1_prot_OAE32838.1_1625